One subsystem of AGORA2 Bacillus cereus G9842, a genome-scale metabolic model of Bacillus cereus G9842, version 2.01: 24 reactions and 25 genes.

reaction | equation | compartment | EC | gene rule | PMID
aconitase (half-reaction A, Citrate hydro-lyase) | Citrate ⇌ cis-Aconitate + H2O | cytosol | 4.2.1.3 | 6666666.58845.peg.3576 and 6666666.58845.peg.3576 | -
aconitase (half-reaction B, Isocitrate hydro-lyase) | cis-Aconitate + H2O ⇌ Isocitrate | cytosol | 4.2.1.3 | 6666666.58845.peg.3576 and 6666666.58845.peg.3576 | -
Isocitrate Dehydrogenase (NADP) | Isocitrate + NADP+ → 2-Oxoglutarate + CO2 + NADPH | cytosol | 1.1.1.42 | 405531.7.4616_7.peg | -
2-oxoglutarate synthase (rev) | CO2 + Reduced ferredoxin + Succinyl-CoA ⇌ 2-Oxoglutarate + CoA + Oxidized ferredoxin + H+ | cytosol | 1.2.7.3 | 405531.7.3736_14.peg | -
2-oxoglutarate dehydrogenase | 2-Oxoglutarate + H+ + Thiamine diphosphate → 3-Carboxy-1-hydroxypropyl-ThPP + CO2 | cytosol | 1.2.4.2 | 405531.7.1161_12.peg or 405531.7.1162_11.peg | -
3-Carboxy-1-hydroxypropyl-ThPP:lipoamide | 3-Carboxy-1-hydroxypropyl-ThPP + lipoamide ⇌ S-Succinyldihydrolipoamide + Thiamine diphosphate | cytosol | 1.2.4.2 | 405531.7.1161_12.peg or 405531.7.1162_11.peg | -
Isocitrate lyase | Isocitrate → glyoxylate + Succinate | cytosol | 4.1.3.1 | 405531.7.1033_41.peg | -
succinate dehydrogenase | FAD + Succinate → FADH2 + Fumarate | cytosol | - | 6666666.58845.peg.4544 and 6666666.58845.peg.4546 and 6666666.58845.peg.4545 | -
fumarate reductase | Fumarate + Ubiquinol-8 → Ubiquinone-8 + Succinate | cytosol | 1.3.99.1 | - | -
succinate dehydrogenase (irreversible) | Ubiquinone-8 + Succinate → Fumarate + Ubiquinol-8 | cytosol | 1.3.5.2 | 405531.7.4539_28.peg or 405531.7.4540_27.peg or 405531.7.4541_32.peg | -
Fumarase | Fumarate + H2O ⇌ L-malate | cytosol | 4.2.1.2 | 405531.7.1620_36.peg or 405531.7.410_34.peg | -
(S)-Malate:FAD oxidoreductase, irreversible | FAD + L-malate → FADH2 + Oxaloacetate | cytosol | - | 6666666.58845.peg.2910 | -
Malate Dehydrogenase | L-malate + NAD+ ⇌ H+ + NADH + Oxaloacetate | cytosol | 1.1.1.299, 1.1.1.37 | 405531.7.4615_38.peg | -
Oxaloacetate synthase, reversible | Citrate + CoA + H+ ⇌ Acetyl-CoA + H2O + Oxaloacetate | cytosol | 2.3.3.1, 2.3.3.3, 4.1.3.7 | 405531.7.4617.peg | -
phosphoenolpyruvate carboxykinase | ATP + Oxaloacetate → ADP + CO2 + Phosphoenolpyruvate | cytosol | 4.1.1.49 | 405531.7.4790_20.peg | -
Malate dehydrogenase (ubiquinone 8 as acceptor) | L-malate + Ubiquinone-8 → Oxaloacetate + Ubiquinol-8 | cytosol | 1.1.5.4 | 405531.7.2915_40.peg | -
Malate dehydrogenase (menaquinone 8 as acceptor) | L-malate + Menaquinone 8 → Menaquinol 8 + Oxaloacetate | cytosol | 1.1.5.4 | 405531.7.2915_40.peg | -
malic enzyme (NAD) | L-malate + NAD+ → CO2 + NADH + Pyruvate | cytosol | 1.1.1.38 | 6666666.58845.peg.1656 or 6666666.58845.peg.504 | -
pyruvate carboxylase | ATP + Bicarbonate + Pyruvate → ADP + H+ + Oxaloacetate + phosphate | cytosol | 6.4.1.1 | 6666666.58845.peg.3973 | -
succinate dehydrogenase (irreversible) (menaquinone8) | Menaquinone 8 + Succinate → Fumarate + Menaquinol 8 | cytosol | - | 405531.7.4539_28.peg or 405531.7.4540_27.peg or 405531.7.4541_32.peg | -
succinyl-CoA synthetase (ADP-forming) | ATP + CoA + Succinate ⇌ ADP + phosphate + Succinyl-CoA | cytosol | 6.2.1.5 | 405531.7.3851_20.peg or 405531.7.3852_21.peg | -
succinyl-CoA:enzyme N6-(dihydrolipoyl)lysine S-succinyltransferase, irreversible | dihydrolipoamide + Succinyl-CoA → S-Succinyldihydrolipoamide + CoA | cytosol | - | 405531.7.1161_12.peg or 405531.7.1162_11.peg | -
Citrate Lyase | Citrate → Acetate + Oxaloacetate | cytosol | 4.1.3.6 | 6666666.58845.peg.4985 | -
succinate dehyrdogenase | FADH2 + Ubiquinone-8 ⇌ FAD + Ubiquinol-8 | cytosol | 1.3.99.1 | (6666666.58845.peg.4544 and 6666666.58845.peg.4545) or 6666666.58845.peg.4546 | -

Genes: 405531.7.1161_12.peg, 405531.7.1162_11.peg, 6666666.58845.peg.3576, 6666666.58845.peg.4985, 405531.7.1620_36.peg, 405531.7.410_34.peg, 405531.7.4616_7.peg, 405531.7.1033_41.peg, 6666666.58845.peg.2910, 405531.7.4615_38.peg, 405531.7.2915_40.peg, 6666666.58845.peg.1656, 6666666.58845.peg.504, 405531.7.4617.peg, 405531.7.3736_14.peg, 6666666.58845.peg.3973, 405531.7.4790_20.peg, 6666666.58845.peg.4544, 6666666.58845.peg.4546, 6666666.58845.peg.4545, 405531.7.4539_28.peg, 405531.7.4540_27.peg, 405531.7.4541_32.peg, 405531.7.3851_20.peg, 405531.7.3852_21.peg

Subsystem: Citric acid cycle